SRR9275106.asm1 (Gibbons-Lab/2021_microbiome_course_data): Purine and Pyrimidine Biosynthesis
Organism: an organism or community that the file does not name
28 reactions and 31 genes.
The model file names no subsystems; reactions are grouped by the subsystem or pathway that their identifiers have in BiGG, VMH, KEGG or MetaCyc, so a group may be only a fragment of its pathway.

reaction | equation | compartment | EC | gene rule | PMID
Adenylosuccinate synthase | L-Aspartate + GTP + IMP -> N6-(1,2-Dicarboxyethyl)-AMP + GDP + 2 H+ + Phosphate | cytosol | 6.3.4.4 | k141_9_82 | -
Adenylsuccinate lyase | N6-(1,2-Dicarboxyethyl)-AMP <-> AMP + Fumarate | cytosol | 4.3.2.2 | k141_59_196 or k141_71_1 | -
Adenylosuccinate lyase | (S)-2-[5-Amino-1-(5-phospho-D-ribosyl)imidazole-4-carboxamido]succinate <-> 5-Amino-1-(5-Phospho-D-ribosyl)imidazole-4-carboxamide + Fumarate | cytosol | 4.3.2.2 | k141_59_196 or k141_71_1 | -
Phosphoribosylaminoimidazolecarboxamide formyltransferase | 10-Formyltetrahydrofolate + 5-Amino-1-(5-Phospho-D-ribosyl)imidazole-4-carboxamide <-> 5-Formamido-1-(5-phospho-D-ribosyl)imidazole-4-carboxamide + 5,6,7,8-Tetrahydrofolate | cytosol | 2.1.2.3 | k141_51_18 | -
IMP cyclohydrolase | H2O + IMP <-> 5-Formamido-1-(5-phospho-D-ribosyl)imidazole-4-carboxamide | cytosol | 2.1.2.3, 3.5.4.10 | k141_51_18 | -
Phosphoribosylglycinamide formyltransferase | 10-Formyltetrahydrofolate + N1-(5-Phospho-D-ribosyl)glycinamide <-> N2-Formyl-N1-(5-phospho-D-ribosyl)glycinamide + H+ + 5,6,7,8-Tetrahydrofolate | cytosol | 2.1.2.2 | k141_69_30 or k141_69_36 or k141_69_37 | -
Phosphoribosylformylglycinamidine synthase | ATP + N2-Formyl-N1-(5-phospho-D-ribosyl)glycinamide + L-Glutamine + H2O -> ADP + 2-(Formamido)-N1-(5-phospho-D-ribosyl)acetamidine + L-Glutamate + 2 H+ + Phosphate | cytosol | 6.3.5.3 | k141_69_32 | -
Phosphoribosylaminoimidazole synthase | ATP + 2-(Formamido)-N1-(5-phospho-D-ribosyl)acetamidine -> ADP + 5-amino-1-(5-phospho-D-ribosyl)imidazole + H+ + Phosphate | cytosol | 6.3.3.1 | k141_69_36 or k141_69_37 | -
Phosphoribosylaminoimidazole carboxylase | 5-amino-1-(5-phospho-D-ribosyl)imidazole + ATP + Bicarbonate -> 5-phosphoribosyl-5-carboxyaminoimidazole + ADP + H+ + Phosphate | cytosol | 6.3.4.18 | k141_69_40 or k141_69_41 | -
Phosphoribosylaminoimidazole carboxylase (mutase rxn) | 5-amino-1-(5-phospho-D-ribosyl)imidazole-4-carboxylate <-> 5-phosphoribosyl-5-carboxyaminoimidazole | cytosol | 5.4.99.18 | k141_69_41 | -
Fumarate dependent DHORD | (S)-Dihydroorotate + Fumarate -> Orotate + Succinate | cytosol | 1.3.98.1 | k141_70_29 | -
Orotate phosphoribosyltransferase | Orotidine 5'-phosphate + Diphosphate <-> Orotate + 5-Phospho-alpha-D-ribose 1-diphosphate | cytosol | 2.4.2.10 | k141_51_63 | -
Glutamine phosphoribosyldiphosphate amidotransferase | L-Glutamine + H2O + 5-Phospho-alpha-D-ribose 1-diphosphate -> L-Glutamate + Diphosphate + 5-Phospho-beta-D-ribosylamine | cytosol | 2.4.2.14 | k141_69_35 | -
Phosphoribosylglycinamide synthase | ATP + Glycine + 5-Phospho-beta-D-ribosylamine <-> ADP + N1-(5-Phospho-D-ribosyl)glycinamide + H+ + Phosphate | cytosol | 6.3.4.13 | k141_69_36 or k141_69_37 | -
GAR transformylase-T | ATP + Formate + N1-(5-Phospho-D-ribosyl)glycinamide -> ADP + N2-Formyl-N1-(5-phospho-D-ribosyl)glycinamide + H+ + Phosphate | cytosol | 2.1.2.- | k141_69_30 | -
Aspartate carbamoyltransferase | L-Aspartate + Carbamoyl phosphate -> N-Carbamoyl-L-aspartate + H+ + Phosphate | cytosol | 2.1.3.2 | k141_51_69 or k141_69_19 | -
Dihydroorotase | (S)-Dihydroorotate + H2O <-> N-Carbamoyl-L-aspartate + H+ | cytosol | 3.5.2.3 | k141_51_67 or k141_51_69 | -
CTP synthase (glutamine) | ATP + L-Glutamine + H2O + UTP -> ADP + CTP + L-Glutamate + 2 H+ + Phosphate | cytosol | 6.3.4.2 | k141_51_122 | -
Dihydoorotic acid dehydrogenase (quinone8) | (S)-Dihydroorotate + Ubiquinone-8 -> Orotate + Ubiquinol-8 | cytosol | - | k141_51_64 or k141_70_29 | -
Dihydroorotic acid (menaquinone-8) | (S)-Dihydroorotate + Menaquinone 8 -> Menaquinol 8 + Orotate | cytosol | - | k141_51_64 or k141_70_29 or (k141_51_64 and k141_51_65) | -
Dihydoorotic acid dehydrogenase  irreversible | (S)-Dihydroorotate + O2 -> Hydrogen peroxide + Orotate | cytosol | 1.3.99.11 | k141_51_64 | -
IMP dehydrogenase | H2O + IMP + NAD+ -> H+ + NADH + Xanthosine 5'-phosphate | cytosol | 1.1.1.205 | k141_51_52 or k141_69_104 or (k141_51_52 and k141_69_104) | -
GMP synthase | ATP + Ammonium + Xanthosine 5'-phosphate -> AMP + GMP + 2 H+ + Diphosphate | cytosol | 6.3.5.2 | k141_51_146 or k141_65_42 | -
Guanylate kinase  GMPdATP | DATP + GMP <-> DADP + GDP | cytosol | 2.7.4.8 | k141_69_17 | -
GMP synthase | ATP + L-Glutamine + H2O + Xanthosine 5'-phosphate -> AMP + L-Glutamate + GMP + 2 H+ + Diphosphate | cytosol | 6.3.5.2 | k141_51_146 or k141_65_42 | -
Orotidine-5'-phosphate decarboxylase | H+ + Orotidine 5'-phosphate -> CO2 + UMP | cytosol | 4.1.1.23 | k141_51_63 or k141_51_66 or k141_69_18 | -
Phosphoribosylaminoimidazolesuccinocarboxamide synthase | 5-amino-1-(5-phospho-D-ribosyl)imidazole-4-carboxylate + L-Aspartate + ATP -> (S)-2-[5-Amino-1-(5-phospho-D-ribosyl)imidazole-4-carboxamido]succinate + ADP + H+ + Phosphate | cytosol | 6.3.2.6 | k141_69_31 | -
YUMP synthetase | Alpha-D-Ribose 5-phosphate + Uracil <-> H2O + Pseudouridine 5 phosphate | cytosol | - | k141_51_15 or k141_65_184 or k141_69_78 or (k141_51_15 and k141_63_73) | -

Genes: k141_59_196, k141_71_1, k141_9_82, k141_51_18, k141_69_40, k141_69_41, k141_51_69, k141_69_19, k141_51_122, k141_51_64, k141_70_29, k141_51_65, k141_51_67, k141_69_30, k141_69_36, k141_69_37, k141_69_17, k141_69_35, k141_51_146, k141_65_42, k141_51_52, k141_69_104, k141_51_63, k141_51_66, k141_69_18, k141_69_31, k141_69_32, k141_51_15, k141_65_184, k141_69_78, k141_63_73